EDA (YiannisVasilas/Project): Valine, leucine and isoleucine degradation;Valine, leucine and isoleucine biosynthesis
Organism: an organism or community that the file does not name
3 reactions and 5 genes.
The model file names no subsystems; reactions are grouped by the subsystem or pathway that their identifiers have in BiGG, VMH, KEGG or MetaCyc, so a group may be only a fragment of its pathway.

- 2-Oxoglutarate + L-Isoleucine <=> (S)-3-Methyl-2-oxopentanoicacid + L-Glutamate in the cytosol. branched-chain amino acid aminotransferase (EC 2.6.1.42), encoded by 114_35 or 126_38 or 109_87 or 17_42 or 129_33.
- 2-Oxoglutarate + L-Leucine <=> 4-Methyl-2-oxopentanoate + L-Glutamate in the cytosol. branched-chain amino acid aminotransferase (EC 2.6.1.42, 2.6.1.6, 2.6.1.67), encoded by 114_35 or 126_38 or 109_87 or 17_42 or 129_33.
- 2-Oxoglutarate + L-Valine <=> 3-Methyl-2-oxobutanoicacid + L-Glutamate in the cytosol. branched-chain amino acid aminotransferase (EC 2.6.1.42, 2.6.1.6), encoded by 114_35 or 126_38 or 109_87 or 17_42 or 129_33.

Genes: 114_35, 126_38, 109_87, 17_42, 129_33